Transport, Outer Membrane Porin in an organism or community that the file does not name (part 2 of 2)
Subsystem of iE2348C_1286 (pascalaldo/bigg_models_data), a genome-scale metabolic model of an organism or community that the file does not name. It holds 288 reactions and 7 genes.
The model file names no subsystems; reactions are grouped by the subsystem or pathway that their identifiers have in BiGG, VMH, KEGG or MetaCyc, so a group may be only a fragment of its pathway.

143. hydrogen peroxide transport via diffusion (external) (H2O2tex)
   Hydrogen peroxide [extracellular space] <-> Hydrogen peroxide [periplasm]
   Genes: E2348C_0234 or E2348C_0922 or E2348C_1538 or E2348C_2360

144. H2O transport via diffusion (extracellular to periplasm) (H2Otex)
   H2O [extracellular space] <-> H2O [periplasm]
   Genes: E2348C_0943 or E2348C_2360 or E2348C_0234 or E2348C_1512 or E2348C_1538 or E2348C_0922 (can also be spontaneous)

145. h2s transport via diffusion (extracellular to periplasm) (H2Stex)
   Hydrogen sulfide [extracellular space] <-> Hydrogen sulfide [periplasm]
   Genes: E2348C_0234 or E2348C_0922 or E2348C_1538 or E2348C_2360

146. hydrogen transport via diffusion (extracellular to periplasm) (H2tex)
   H2 [extracellular space] <-> H2 [periplasm]
   Genes: E2348C_0234 or E2348C_0922 or E2348C_1538 or E2348C_2360

147. 3-hydroxycinnamic acid transport via diffusion (extracellular to periplasm) (HCINNMtex)
   3-hydroxycinnamic acid [extracellular space] <-> 3-hydroxycinnamic acid [periplasm]
   Genes: E2348C_0234 or E2348C_0922 or E2348C_1538 or E2348C_2360

148. mercury (Hg+2) transport via diffusion (extracellular to periplasm) (HG2tex)
   Hg2+ [extracellular space] <-> Hg2+ [periplasm]
   Genes: E2348C_0234 or E2348C_0922 or E2348C_1538 or E2348C_2360

149. L-histidine transport via diffusion (extracellular to periplasm) (HIStex)
   L-Histidine [extracellular space] <-> L-Histidine [periplasm]
   Genes: E2348C_0234 or E2348C_0922 or E2348C_1538 or E2348C_2360

150. L-homoserine transport via diffusion (extracellular to periplasm) (HOMtex)
   L-Homoserine [extracellular space] <-> L-Homoserine [periplasm]
   Genes: E2348C_0234 or E2348C_0922 or E2348C_1538 or E2348C_2360

151. 3-(3-hydroxyphenyl)propionate transport via diffusion (extracellular to periplasm) (HPPPNtex)
   3-(3-hydroxy-phenyl)propionate [extracellular space] <-> 3-(3-hydroxy-phenyl)propionate [periplasm]
   Genes: E2348C_0922 or E2348C_1538 or E2348C_2360 or E2348C_0234

152. Hexanoate transport via diffusion (extracellular to periplasm) (HXAtex)
   Hexanoate (n-C6:0) [extracellular space] <-> Hexanoate (n-C6:0) [periplasm]
   Genes: E2348C_2360 or E2348C_0234 or E2348C_0922 or E2348C_1538

153. Hypoxanthine transport via diffusion (extracellular to periplasm) (HYXNtex)
   Hypoxanthine [extracellular space] <-> Hypoxanthine [periplasm]
   Genes: E2348C_0234 or E2348C_0922 or E2348C_1538 or E2348C_2360

154. proton transport via diffusion (extracellular to periplasm) (Htex)
   H+ [extracellular space] <-> H+ [periplasm]
   Genes: E2348C_0922 or E2348C_1538 or E2348C_2360 or E2348C_0234

155. L-idonate transport via diffusion (extracellular to periplasm) (IDONtex)
   L-Idonate [extracellular space] <-> L-Idonate [periplasm]
   Genes: E2348C_0234 or E2348C_0922 or E2348C_1538 or E2348C_2360

156. L-isoleucine transport via diffusion (extracellular to periplasm) (ILEtex)
   L-Isoleucine [extracellular space] <-> L-Isoleucine [periplasm]
   Genes: E2348C_0234 or E2348C_0922 or E2348C_1538 or E2348C_2360

157. IMP transport via diffusion (extracellular to periplasm) (IMPtex)
   IMP [extracellular space] <-> IMP [periplasm]
   Genes: E2348C_0234 or E2348C_0922 or E2348C_1538 or E2348C_2360

158. Indole transport via diffusion (extracellular to periplasm) (INDOLEtex)
   Indole [extracellular space] <-> Indole [periplasm]
   Genes: E2348C_0234 or E2348C_0922 or E2348C_1538 or E2348C_2360

159. inositol transport via diffusion (extracellular to periplasm) (INSTtex)
   myo-Inositol [extracellular space] <-> myo-Inositol [periplasm]
   Genes: E2348C_0234 or E2348C_0922 or E2348C_1538 or E2348C_2360

160. isethionate transport via diffusion (extracellular to periplasm) (ISETACtex)
   Isethionic acid [extracellular space] <-> Isethionic acid [periplasm]
   Genes: E2348C_0234 or E2348C_0922 or E2348C_1538 or E2348C_2360

161. potassium transport via diffusion (extracellular to periplasm) (Ktex)
   potassium [extracellular space] <-> potassium [periplasm]
   Genes: E2348C_0234 or E2348C_0922 or E2348C_1538 or E2348C_2360

162. L-alanyl-D-glutamate transport via diffusion (extracellular to periplasm) (LALADGLUtex)
   L-alanine-D-glutamate [extracellular space] <-> L-alanine-D-glutamate [periplasm]
   Genes: E2348C_2360 or E2348C_1538 or E2348C_0234 or E2348C_0922

163. L-alanyl-L-glutamate transport via diffusion (extracellular to periplasm) (LALALGLUtex)
   L-alanine-L-glutamate [extracellular space] <-> L-alanine-L-glutamate [periplasm]
   Genes: E2348C_2360 or E2348C_1538 or E2348C_0234 or E2348C_0922

164. Lactose transport via diffusion (extracellular to periplasm) (LCTStex)
   Lactose [extracellular space] <-> Lactose [periplasm]
   Genes: E2348C_0234 or E2348C_0922 or E2348C_1538 or E2348C_2360

165. L-leucine transport via diffusion (extracellular to periplasm) (LEUtex)
   L-Leucine [extracellular space] <-> L-Leucine [periplasm]
   Genes: E2348C_0234 or E2348C_0922 or E2348C_1538 or E2348C_2360

166. lipoate transport via diffusion (extracellular to periplasm) (LIPOtex)
   Lipoate [extracellular space] <-> Lipoate [periplasm]
   Genes: E2348C_1538 or E2348C_2360 or E2348C_0922 or E2348C_0234

167. L-lysine transport via diffusion (extracellular to periplasm) (LYStex)
   L-Lysine [extracellular space] <-> L-Lysine [periplasm]
   Genes: E2348C_0234 or E2348C_0922 or E2348C_1538 or E2348C_2360

168. L-Lyxose transport via diffusion (extracellular to periplasm) (LYXtex)
   L-Lyxose [extracellular space] <-> L-Lyxose [periplasm]
   Genes: E2348C_0234 or E2348C_0922 or E2348C_1538 or E2348C_2360

169. D-Malate transport via diffusion (extracellular to periplasm) (MALDtex)
   D-Malate [extracellular space] <-> D-Malate [periplasm]
   Genes: E2348C_2360 or E2348C_1538 or E2348C_0234 or E2348C_0922

170. Malate transport via diffusion (extracellular to periplasm) (MALtex)
   L-Malate [extracellular space] <-> L-Malate [periplasm]
   Genes: E2348C_0234 or E2348C_0922 or E2348C_1538 or E2348C_2360

171. Mannose 6-phosphate transport via diffusion (extracellular to periplasm) (MAN6Ptex)
   D-Mannose 6-phosphate [extracellular space] <-> D-Mannose 6-phosphate [periplasm]
   Genes: E2348C_0234 or E2348C_0922 or E2348C_1538 or E2348C_2360

172. 2-O-alpha-mannosyl-D-glycerate transport via diffusion (extracellular to periplasm) (MANGLYCtex)
   2(alpha-D-Mannosyl)-D-glycerate [extracellular space] <-> 2(alpha-D-Mannosyl)-D-glycerate [periplasm]
   Genes: E2348C_0234 or E2348C_0922 or E2348C_1538 or E2348C_2360

173. D-mannose transport via diffusion (extracellular to periplasm) (MANtex)
   D-Mannose [extracellular space] <-> D-Mannose [periplasm]
   Genes: E2348C_0234 or E2348C_0922 or E2348C_1538 or E2348C_2360

174. melibiose transport via diffusion (extracellular to periplasm) (MELIBtex)
   Melibiose [extracellular space] <-> Melibiose [periplasm]
   Genes: E2348C_0234 or E2348C_0922 or E2348C_1538 or E2348C_2360

175. Methanol transport via diffusion (extracellular to periplasm) (MEOHtex)
   Methanol [extracellular space] <-> Methanol [periplasm]
   Genes: E2348C_1538 or E2348C_0922 or E2348C_2360 or E2348C_0234

176. D-methionine transport via diffusion (extracellular to periplasm) (METDtex)
   D-Methionine [extracellular space] <-> D-Methionine [periplasm]
   Genes: E2348C_0234 or E2348C_0922 or E2348C_1538 or E2348C_2360

177. L-methionine S-oxide diffusion (extracellular) (METSOX1tex)
   L-Methionine Sulfoxide [extracellular space] <-> L-Methionine Sulfoxide [periplasm]
   Genes: E2348C_0234 or E2348C_0922 or E2348C_1538 or E2348C_2360

178. L-methionine R-oxide diffusion (extracellular) (METSOX2tex)
   L-methionine-R-sulfoxide [extracellular space] <-> L-methionine-R-sulfoxide [periplasm]
   Genes: E2348C_0234 or E2348C_0922 or E2348C_1538 or E2348C_2360

179. L-methionine transport via diffusion (extracellular to periplasm) (METtex)
   L-Methionine [extracellular space] <-> L-Methionine [periplasm]
   Genes: E2348C_0234 or E2348C_0922 or E2348C_1538 or E2348C_2360

180. magnesium (Mg+2) transport via diffusion (extracellular to periplasm) (MG2tex)
   magnesium [extracellular space] <-> magnesium [periplasm]
   Genes: E2348C_0234 or E2348C_0922 or E2348C_1538 or E2348C_2360

181. Minocycline transport via diffusion (extracellular to periplasm) (MINCYCtex)
   minocycline [extracellular space] <-> minocycline [periplasm]
   Genes: E2348C_1538 or E2348C_2360 or E2348C_0922 or E2348C_0234

182. S-methyl-L-methionine transport via diffusion (extracellular to periplasm) (MMETtex)
   S-Methyl-L-methionine [extracellular space] <-> S-Methyl-L-methionine [periplasm]
   Genes: E2348C_0234 or E2348C_0922 or E2348C_1538 or E2348C_2360

183. mannitol transport via diffusion (extracellular to periplasm) (MNLtex)
   D-Mannitol [extracellular space] <-> D-Mannitol [periplasm]
   Genes: E2348C_0234 or E2348C_0922 or E2348C_1538 or E2348C_2360

184. Manganese (Mn+2) transport via diffusion (extracellular to periplasm) (MNtex)
   Mn2+ [extracellular space] <-> Mn2+ [periplasm]
   Genes: E2348C_0234 or E2348C_0922 or E2348C_1538 or E2348C_2360

185. molybdate transport via diffusion (extracellular to periplasm) (MOBDtex)
   Molybdate [extracellular space] <-> Molybdate [periplasm]
   Genes: E2348C_0234 or E2348C_0922 or E2348C_1538 or E2348C_2360

186. methanesulfonate transport via diffusion (extracellular to periplasm) (MSO3tex)
   methanesulfonate [extracellular space] <-> methanesulfonate [periplasm]
   Genes: E2348C_0234 or E2348C_0922 or E2348C_1538 or E2348C_2360

187. nitrious oxide transport via diffusion (extracellular to periplasm) (N2Otex)
   Nitrous oxide [extracellular space] <-> Nitrous oxide [periplasm]
   Genes: E2348C_0234 or E2348C_0922 or E2348C_1538 or E2348C_2360

188. Nicotinic acid transport via diffusion (extracellular to periplasm) (NACtex)
   Nicotinate [extracellular space] <-> Nicotinate [periplasm]
   Genes: E2348C_0234 or E2348C_0922 or E2348C_1538 or E2348C_2360

189. sodium transport via diffusion (extracellular to periplasm) (NAtex)
   Sodium [extracellular space] <-> Sodium [periplasm]
   Genes: E2348C_0234 or E2348C_0922 or E2348C_1538 or E2348C_2360

190. ammonia transport via diffusion (extracellular to periplasm) (NH4tex)
   Ammonium [extracellular space] <-> Ammonium [periplasm]
   Genes: E2348C_0234 or E2348C_0922 or E2348C_1538 or E2348C_2360

191. nickel transport via diffusion (extracellular to periplasm) (NI2tex)
   nickel [extracellular space] <-> nickel [periplasm]
   Genes: E2348C_0234 or E2348C_0922 or E2348C_1538 or E2348C_2360

192. NMN transport via diffusion (extracellular to periplasm) (NMNtex)
   NMN [extracellular space] <-> NMN [periplasm]
   Genes: E2348C_0234 or E2348C_0922 or E2348C_1538 or E2348C_2360

193. nitrite transport via diffusion (extracellular to periplasm) (NO2tex)
   Nitrite [extracellular space] <-> Nitrite [periplasm]
   Genes: E2348C_0234 or E2348C_0922 or E2348C_1538 or E2348C_2360

194. nitrate transport via diffusion (extracellular to periplasm) (NO3tex)
   Nitrate [extracellular space] <-> Nitrate [periplasm]
   Genes: E2348C_1538 or E2348C_0234 or E2348C_0922 or E2348C_2360

195. nitric oxide transport via diffusion (extracellular to periplasm) (NOtex)
   Nitric oxide [extracellular space] <-> Nitric oxide [periplasm]
   Genes: E2348C_0234 or E2348C_0922 or E2348C_1538 or E2348C_2360

196. superoxide anion transport via diffusion (extracellular to periplasm) (O2Stex)
   Superoxide anion [extracellular space] <-> Superoxide anion [periplasm]
   Genes: E2348C_1538 or E2348C_2360 or E2348C_0234 or E2348C_0922

197. oxygen transport via diffusion (extracellular to periplasm) (O2tex)
   O2 [extracellular space] <-> O2 [periplasm]
   Genes: E2348C_0234 or E2348C_0922 or E2348C_1538 or E2348C_2360

198. Octanoate transport via diffusion (extracellular to periplasm) (OCTAtex)
   octanoate (n-C8:0) [extracellular space] <-> octanoate (n-C8:0) [periplasm]
   Genes: E2348C_0234 or E2348C_0922 or E2348C_1538 or E2348C_2360

199. ornithine transport via diffusion (extracellular to periplasm) (ORNtex)
   Ornithine [extracellular space] <-> Ornithine [periplasm]
   Genes: E2348C_0234 or E2348C_0922 or E2348C_1538 or E2348C_2360

200. Orotate transport via diffusion (extracellular to periplasm) (OROTtex)
   Orotate [extracellular space] <-> Orotate [periplasm]
   Genes: E2348C_2360 or E2348C_1538 or E2348C_0922 or E2348C_0234

201. phenethylacetaldehyde transport via diffusion (extracellular to periplasm) (PACALDtex)
   Phenylacetaldehyde [extracellular space] <-> Phenylacetaldehyde [periplasm]
   Genes: E2348C_0234 or E2348C_0922 or E2348C_1538 or E2348C_2360

202. phenethylamine transport via diffusion (extracellular to periplasm) (PEAMNtex)
   Phenethylamine [extracellular space] <-> Phenethylamine [periplasm]
   Genes: E2348C_0234 or E2348C_0922 or E2348C_1538 or E2348C_2360

203. L-phenylalanine transport via diffusion (extracellular to periplasm) (PHEtex)
   L-Phenylalanine [extracellular space] <-> L-Phenylalanine [periplasm]
   Genes: E2348C_0234 or E2348C_0922 or E2348C_1538 or E2348C_2360

204. phosphate transport via diffusion (extracellular to periplasm) (PItex)
   Phosphate [extracellular space] <-> Phosphate [periplasm]
   Genes: E2348C_0234 or E2348C_0922 or E2348C_1538 or E2348C_2360

205. Pantothenate transport via diffusion (extracellular to periplasm) (PNTOtex)
   (R)-Pantothenate [extracellular space] <-> (R)-Pantothenate [periplasm]
   Genes: E2348C_0234 or E2348C_0922 or E2348C_1538 or E2348C_2360

206. propanal transport via diffusion (extracellular to periplasm) (PPALtex)
   Propanal [extracellular space] <-> Propanal [periplasm]
   Genes: E2348C_0234 or E2348C_0922 or E2348C_1538 or E2348C_2360

207. propionate transport via diffusion (PPAtex)
   Propionate (n-C3:0) [extracellular space] <-> Propionate (n-C3:0) [periplasm]
   Genes: E2348C_1538 or E2348C_0922 or E2348C_2360 or E2348C_0234

208. 3-phenylpropionate transport via diffusion (extracellular to periplasm) (PPPNtex)
   Phenylpropanoate [extracellular space] <-> Phenylpropanoate [periplasm]
   Genes: E2348C_0234 or E2348C_0922 or E2348C_1538 or E2348C_2360

209. Phosphonate transport via diffusion (extracellular to periplasm) (PPTtex)
   Phosphonate [extracellular space] <-> Phosphonate [periplasm]
   Genes: E2348C_0234 or E2348C_0922 or E2348C_1538 or E2348C_2360

210. L-Prolinylglycine transport via diffusion (extracellular to periplasm) (PROGLYtex)
   L-Prolinylglycine [extracellular space] <-> L-Prolinylglycine [periplasm]
   Genes: E2348C_0234 or E2348C_0922 or E2348C_1538 or E2348C_2360

211. L-proline transport via diffusion (extracellular to periplasm) (PROtex)
   L-Proline [extracellular space] <-> L-Proline [periplasm]
   Genes: E2348C_1538 or E2348C_2360 or E2348C_0234 or E2348C_0922

212. psicoselysine transporter via diffusion (extracellular) (PSCLYStex)
   psicoselysine [extracellular space] <-> psicoselysine [periplasm]
   Genes: E2348C_2360 or E2348C_1538 or E2348C_0234 or E2348C_0922

213. phospho-L-serine transport via diffusion (extracellular to periplasm) (PSERtex)
   O-Phospho-L-serine [extracellular space] <-> O-Phospho-L-serine [periplasm]
   Genes: E2348C_0234 or E2348C_0922 or E2348C_1538 or E2348C_2360

214. putrescine transport via diffusion (extracellular to periplasm) (PTRCtex)
   Putrescine [extracellular space] <-> Putrescine [periplasm]
   Genes: E2348C_0234 or E2348C_0922 or E2348C_1538 or E2348C_2360

215. pyridoxamine transport via diffusion (extracellular) (PYDAMtex)
   Pyridoxamine [extracellular space] <-> Pyridoxamine [periplasm]
   Genes: E2348C_2360 or E2348C_0922 or E2348C_1538 or E2348C_0234

216. pyridoxine transport via diffusion (extracellular) (PYDXNtex)
   Pyridoxine [extracellular space] <-> Pyridoxine [periplasm]
   Genes: E2348C_2360 or E2348C_0922 or E2348C_1538 or E2348C_0234

217. pyridoxal transport via diffusion (extracellular) (PYDXtex)
   Pyridoxal [extracellular space] <-> Pyridoxal [periplasm]
   Genes: E2348C_2360 or E2348C_0922 or E2348C_1538 or E2348C_0234

218. pyruvate transport via diffusion (extracellular to periplasm) (PYRtex)
   Pyruvate [extracellular space] <-> Pyruvate [periplasm]
   Genes: E2348C_0234 or E2348C_0922 or E2348C_1538 or E2348C_2360

219. Quinate transport via diffusion (extracellular to periplasm) (QUIN2tex)
   Quinate [extracellular space] <-> Quinate [periplasm]
   Genes: E2348C_2360 or E2348C_1538 or E2348C_0234 or E2348C_0922

220. Ribose 5-phosphate transport via diffusion (extracellular to periplasm) (R5Ptex)
   alpha-D-Ribose 5-phosphate [extracellular space] <-> alpha-D-Ribose 5-phosphate [periplasm]
   Genes: E2348C_0234 or E2348C_0922 or E2348C_1538 or E2348C_2360

221. ribose transport via diffusion (extracellular to periplasm) (RIBtex)
   D-Ribose [extracellular space] <-> D-Ribose [periplasm]
   Genes: E2348C_0234 or E2348C_0922 or E2348C_1538 or E2348C_2360

222. L-rhamnose transport via diffusion (extracellular to periplasm) (RMNtex)
   L-Rhamnose [extracellular space] <-> L-Rhamnose [periplasm]
   Genes: E2348C_2360 or E2348C_0234 or E2348C_0922 or E2348C_1538

223. D-sorbitol transport via diffusion (extracellular to periplasm) (SBTtex)
   D-Sorbitol [extracellular space] <-> D-Sorbitol [periplasm]
   Genes: E2348C_0234 or E2348C_0922 or E2348C_1538 or E2348C_2360

224. selenate transport via diffusion (extracellular to periplasm) (SELtex)
   Selenate [extracellular space] <-> Selenate [periplasm]
   Genes: E2348C_1538 or E2348C_0922 or E2348C_2360 or E2348C_0234

225. L-serine transport via diffusion (extracellular to periplasm) (SERtex)
   L-Serine [extracellular space] <-> L-Serine [periplasm]
   Genes: E2348C_0234 or E2348C_0922 or E2348C_1538 or E2348C_2360

226. shikimate transport via diffusion (extracellular to periplasm) (SKMtex)
   Shikimate [extracellular space] <-> Shikimate [periplasm]
   Genes: E2348C_0234 or E2348C_0922 or E2348C_1538 or E2348C_2360

227. selenite transport via diffusion (extracellular to periplasm) (SLNTtex)
   selenite [extracellular space] <-> selenite [periplasm]
   Genes: E2348C_1538 or E2348C_0922 or E2348C_2360 or E2348C_0234

228. SO2 transport via diffusion (extracellular to periplasm) (SO2tex)
   sulfur dioxide [extracellular space] <-> sulfur dioxide [periplasm]
   Genes: E2348C_0234 or E2348C_0922 or E2348C_1538 or E2348C_2360

229. sulfite transport via diffusion (extracellular to periplasm) (SO3tex)
   Sulfite [extracellular space] <-> Sulfite [periplasm]
   Genes: E2348C_0234 or E2348C_0922 or E2348C_1538 or E2348C_2360

230. sulfate transport via diffusion (extracellular to periplasm) (SO4tex)
   Sulfate [extracellular space] <-> Sulfate [periplasm]
   Genes: E2348C_0234 or E2348C_0922 or E2348C_1538 or E2348C_2360

231. spermidine transport via diffusion (extracellular to periplasm) (SPMDtex)
   Spermidine [extracellular space] <-> Spermidine [periplasm]
   Genes: E2348C_0234 or E2348C_0922 or E2348C_1538 or E2348C_2360

232. succinate transport via diffusion (extracellular to periplasm) (SUCCtex)
   Succinate [extracellular space] <-> Succinate [periplasm]
   Genes: E2348C_0234 or E2348C_0922 or E2348C_1538 or E2348C_2360

233. sucrose transport transport via diffusion (extracellular to periplasm) (SUCRtex)
   Sucrose [extracellular space] <-> Sucrose [periplasm]
   Genes: E2348C_0234 or E2348C_0922 or E2348C_1538 or E2348C_2360

234. sucrose transport via permease (SUCtpp)
   Sucrose [periplasm] -> Sucrose [cytosol]
   Genes: E2348C_2554

235. sulfoaceate transport via diffusion (extracellular to periplasm) (SULFACtex)
   sulfoacetate [extracellular space] <-> sulfoacetate [periplasm]
   Genes: E2348C_1538 or E2348C_2360 or E2348C_0234 or E2348C_0922

236. D-tartrate transport via diffusion (extracellular to periplasm) (TARTRDtex)
   D-tartrate [extracellular space] <-> D-tartrate [periplasm]
   Genes: E2348C_1538 or E2348C_2360 or E2348C_0234 or E2348C_0922

237. Tartrate transport via diffusion (extracellular to periplasm) (TARTRtex)
   L-tartrate [extracellular space] <-> L-tartrate [periplasm]
   Genes: E2348C_0234 or E2348C_0922 or E2348C_1538 or E2348C_2360

238. taurine transport via diffusion (extracellular to periplasm) (TAURtex)
   Taurine [extracellular space] <-> Taurine [periplasm]
   Genes: E2348C_0234 or E2348C_0922 or E2348C_1538 or E2348C_2360

239. Thiocyanate transport via diffusion (extracellular to periplasm) (TCYNTtex)
   Thiocyanate [extracellular space] <-> Thiocyanate [periplasm]
   Genes: E2348C_0234 or E2348C_0922 or E2348C_1538 or E2348C_2360

240. thymidine transport via diffusion (extracellular to periplasm) (THMDtex)
   Thymidine [extracellular space] <-> Thymidine [periplasm]
   Genes: E2348C_0234 or E2348C_0922 or E2348C_1538 or E2348C_2360

241. Thiamine transport via diffusion (extracellular to periplasm) (THMtex)
   Thiamin [extracellular space] <-> Thiamin [periplasm]
   Genes: E2348C_0234 or E2348C_0922 or E2348C_1538 or E2348C_2360

242. phospho-L-threonine transport via diffusion (extracellular to periplasm) (THRPtex)
   L-Threonine O-3-phosphate [extracellular space] <-> L-Threonine O-3-phosphate [periplasm]
   Genes: E2348C_0234 or E2348C_0922 or E2348C_1538 or E2348C_2360

243. L-threonine transport via diffusion (extracellular to periplasm) (THRtex)
   L-Threonine [extracellular space] <-> L-Threonine [periplasm]
   Genes: E2348C_0234 or E2348C_0922 or E2348C_1538 or E2348C_2360

244. thymine transport via diffusion (extracellular to periplasm) (THYMtex)
   Thymine [extracellular space] <-> Thymine [periplasm]
   Genes: E2348C_0922 or E2348C_1538 or E2348C_2360 or E2348C_0234

245. Trimethylamine N-oxide transport via diffusion (extracellular to periplasm) (TMAOtex)
   Trimethylamine N-oxide [extracellular space] <-> Trimethylamine N-oxide [periplasm]
   Genes: E2348C_0234 or E2348C_0922 or E2348C_1538 or E2348C_2360

246. Trimethylamine transport via diffusion (extracellular to periplasm) (TMAtex)
   trimethylamine [extracellular space] <-> trimethylamine [periplasm]
   Genes: E2348C_0234 or E2348C_0922 or E2348C_1538 or E2348C_2360

247. trehalose transport via diffusion (extracellular to periplasm) (TREtex)
   Trehalose [extracellular space] <-> Trehalose [periplasm]
   Genes: E2348C_0234 or E2348C_0922 or E2348C_1538 or E2348C_2360

248. L-tryptophan transport via diffusion (extracellular to periplasm) (TRPtex)
   L-Tryptophan [extracellular space] <-> L-Tryptophan [periplasm]
   Genes: E2348C_0234 or E2348C_0922 or E2348C_1538 or E2348C_2360

249. thiosulfate transport via diffusion (extracellular to periplasm) (TSULtex)
   Thiosulfate [extracellular space] <-> Thiosulfate [periplasm]
   Genes: E2348C_0234 or E2348C_0922 or E2348C_1538 or E2348C_2360

250. Tetracycline transport via diffusion (extracellular to periplasm) (TTRCYCtex)
   tetracycline [extracellular space] <-> tetracycline [periplasm]
   Genes: E2348C_1538 or E2348C_2360 or E2348C_0922 or E2348C_0234

251. tungstate transport via diffusion (extracellular to periplasm) (TUNGStex)
   tungstate [extracellular space] <-> tungstate [periplasm]
   Genes: E2348C_2360 or E2348C_1538 or E2348C_0234 or E2348C_0922

252. tyramine transport via diffusion (extracellular to periplasm) (TYMtex)
   Tyramine [extracellular space] <-> Tyramine [periplasm]
   Genes: E2348C_0234 or E2348C_0922 or E2348C_1538 or E2348C_2360

253. phopho-L-tyrosine transport via diffusion (extracellular to periplasm) (TYRPtex)
   Phosphotyrosine [extracellular space] <-> Phosphotyrosine [periplasm]
   Genes: E2348C_2360 or E2348C_0234 or E2348C_0922 or E2348C_1538

254. L-tyrosine transport via diffusion (extracellular to periplasm) (TYRtex)
   L-Tyrosine [extracellular space] <-> L-Tyrosine [periplasm]
   Genes: E2348C_0234 or E2348C_0922 or E2348C_1538 or E2348C_2360

255. UDP-N-acetyl-D-glucosamine transport via diffusion (extracellular to periplasm) (UACGAMtex)
   UDP-N-acetyl-D-glucosamine [extracellular space] <-> UDP-N-acetyl-D-glucosamine [periplasm]
   Genes: E2348C_0234 or E2348C_0922 or E2348C_1538 or E2348C_2360

256. UDP-N-acetyl-D-galactosamine transport via diffusion (extracellular to periplasm) (UDPACGALtex)
   UDP-N-acetyl-D-galactosamine [extracellular space] <-> UDP-N-acetyl-D-galactosamine [periplasm]
   Genes: E2348C_0234 or E2348C_0922 or E2348C_1538 or E2348C_2360

257. UDPgalactose transport via diffusion (extracellular to periplasm) (UDPGALtex)
   UDPgalactose [extracellular space] <-> UDPgalactose [periplasm]
   Genes: E2348C_0234 or E2348C_0922 or E2348C_1538 or E2348C_2360

258. UDP-D-glucuronate transport via diffusion (extracellular to periplasm) (UDPGLCURtex)
   UDP-D-glucuronate [extracellular space] <-> UDP-D-glucuronate [periplasm]
   Genes: E2348C_0234 or E2348C_0922 or E2348C_1538 or E2348C_2360

259. UDPglucose transport via diffusion (extracellular to periplasm) (UDPGtex)
   UDPglucose [extracellular space] <-> UDPglucose [periplasm]
   Genes: E2348C_0234 or E2348C_0922 or E2348C_1538 or E2348C_2360

260. UMP transport via diffusion (extracellular to periplasm) (UMPtex)
   UMP [extracellular space] <-> UMP [periplasm]
   Genes: E2348C_0922 or E2348C_1538 or E2348C_2360 or E2348C_0234

261. uracil transport via diffusion (extracellular to periplasm) (URAtex)
   Uracil [extracellular space] <-> Uracil [periplasm]
   Genes: E2348C_0234 or E2348C_0922 or E2348C_1538 or E2348C_2360

262. Urea transport via diffusion (extracellular to periplasm) (UREAtex)
   Urea [extracellular space] <-> Urea [periplasm]
   Genes: E2348C_0234 or E2348C_0922 or E2348C_1538 or E2348C_2360

263. L-valine transport via diffusion (extracellular to periplasm) (VALtex)
   L-Valine [extracellular space] <-> L-Valine [periplasm]
   Genes: E2348C_0234 or E2348C_0922 or E2348C_1538 or E2348C_2360

264. xanthine transport via diffusion (extracellular to periplasm) (XANtex)
   Xanthine [extracellular space] <-> Xanthine [periplasm]
   Genes: E2348C_0234 or E2348C_0922 or E2348C_1538 or E2348C_2360

265. XMP transport via diffusion (extracellular to periplasm) (XMPtex)
   Xanthosine 5'-phosphate [extracellular space] <-> Xanthosine 5'-phosphate [periplasm]
   Genes: E2348C_0234 or E2348C_0922 or E2348C_1538 or E2348C_2360

266. xanthosine transport via diffusion (extracellular to periplasm) (XTSNtex)
   Xanthosine [extracellular space] <-> Xanthosine [periplasm]
   Genes: E2348C_0234 or E2348C_0922 or E2348C_1538 or E2348C_2360

267. L-xylulose transport via diffusion (extracellular to periplasm) (XYLUtex)
   L-Xylulose [extracellular space] <-> L-Xylulose [periplasm]
   Genes: E2348C_0234 or E2348C_0922 or E2348C_1538 or E2348C_2360

268. D-xylose transport via diffusion (extracellular to periplasm) (XYLtex)
   D-Xylose [extracellular space] <-> D-Xylose [periplasm]
   Genes: E2348C_0234 or E2348C_0922 or E2348C_1538 or E2348C_2360

269. zinc (Zn+2) transport via diffusion (extracellular to periplasm) (Zn2tex)
   Zinc [extracellular space] <-> Zinc [periplasm]
   Genes: E2348C_0234 or E2348C_0922 or E2348C_1538 or E2348C_2360

270. deoxyribose transport via diffusion extracellular to periplasm (DRIBtex)
   2-Deoxy-D-ribose [extracellular space] <-> 2-Deoxy-D-ribose [periplasm]
   Genes: E2348C_0234 or E2348C_1538 or E2348C_2360

271. 3 Phospho D glycerate transport via diffusion extracellular to periplasm (3PGtex)
   3-Phospho-D-glycerate [extracellular space] <-> 3-Phospho-D-glycerate [periplasm]
   Genes: E2348C_0234 or E2348C_1538 or E2348C_2360

272. Salmochelin SX via diffusion extracellular to periplasm (SALCHSXtex)
   Salmochelin-SX [extracellular space] <-> Salmochelin-SX [periplasm]
   Genes: E2348C_0234 or E2348C_1538 or E2348C_2360

273. citrate transport via diffusion extracellular to periplasm (ICITtex)
   Isocitrate [extracellular space] <-> Isocitrate [periplasm]
   Genes: E2348C_0234 or E2348C_1538 or E2348C_2360

274. L cystine transport via diffusion extracellular to periplasm (CYSItex)
   L-Cystine [extracellular space] <-> L-Cystine [periplasm]
   Genes: E2348C_0234 or E2348C_1538 or E2348C_2360

275. Oxaloacetate transport via diffusion extracellular to periplasm (OAAtex), EC 5.3.2.2
   Oxaloacetate [extracellular space] <-> Oxaloacetate [periplasm]
   Genes: E2348C_1538 or E2348C_0234 or E2348C_2360

276. Tetrathionate transport via diffusion extracellular to periplasm (TETtex)
   Tetrathionate [extracellular space] <-> Tetrathionate [periplasm]
   Genes: E2348C_0234 or E2348C_1538 or E2348C_2360

277. D Tagatose transport via diffusion extracellular to periplasm (TAGtex)
   D-Tagatose [extracellular space] <-> D-Tagatose [periplasm]
   Genes: E2348C_0234 or E2348C_1538 or E2348C_2360

278. cisaconitat transport via diffusion extracellular to periplasm (ACONCtex)
   cis-Aconitate [extracellular space] <-> cis-Aconitate [periplasm]
   Genes: E2348C_0234 or E2348C_1538 or E2348C_2360

279. Aminoimidazole riboside transport via diffusion extracellular to periplasm (AIRStex)
   Aminoimidazole-riboside [extracellular space] <-> Aminoimidazole-riboside [periplasm]
   Genes: E2348C_0234 or E2348C_1538 or E2348C_2360

280. AEP transport via diffusion extracellular to periplasm (AEPtex)
   2-Aminoethylphosphonate [extracellular space] <-> 2-Aminoethylphosphonate [periplasm]
   Genes: E2348C_0234 or E2348C_1538 or E2348C_2360

281. D Glycerate 2 phosphate transport via diffusion extracellular to periplasm (2PGtex)
   D-Glycerate-2-phosphate [extracellular space] <-> D-Glycerate-2-phosphate [periplasm]
   Genes: E2348C_0234 or E2348C_1538 or E2348C_2360

282. Formamide transport via diffusion extracellular to periplasm (FOAMtex)
   Formamide [extracellular space] <-> Formamide [periplasm]
   Genes: E2348C_0234 or E2348C_1538 or E2348C_2360

283. cellobiose transport transport via diffusion extracellular to periplasm (CLBtex)
   cellobiose [extracellular space] <-> Cellobiose [periplasm]
   Genes: E2348C_0234 or E2348C_0922 or E2348C_1538 or E2348C_2360

284. raffinose transport transport via diffusion extracellular to periplasm (RAFFtex)
   Raffinose [extracellular space] <-> Raffinose [periplasm]
   Genes: E2348C_0234 or E2348C_0922 or E2348C_1538 or E2348C_2360

285. 3 hydroxyphenylacetic acid transport via diffusion extracellular to periplasm (3hoxpactex)
   3 Hydroxyphenylacetic acid [extracellular space] <-> 3 Hydroxyphenylacetic acid [periplasm]
   Genes: E2348C_0234 or E2348C_0922 or E2348C_1538 or E2348C_2360

286. D Galactosamine transport transport via diffusion extracellular to periplasm (GALAMtex)
   D Galactosamine [extracellular space] <-> D Galactosamine [periplasm]
   Genes: E2348C_0234 or E2348C_0922 or E2348C_1538 or E2348C_2360

287. Salicin transport transport via diffusion extracellular to periplasm (SALCNtex)
   Salicin [extracellular space] <-> Salicin [periplasm]
   Genes: E2348C_0234 or E2348C_0922 or E2348C_1538 or E2348C_2360

288. D-arabinose transport via diffusion (extracellular to periplasm) (DARBtex)
   D-Arabinose [extracellular space] <-> D-Arabinose [periplasm]
   Genes: E2348C_0234 or E2348C_0922 or E2348C_1538 or E2348C_2360